# Two-component system - Escherichia coli O139:H28 E24377A (ETEC)
KEGG pathway ecw02020
Organism: Escherichia coli O139:H28 E24377A (ETEC) (Prokaryotes > Bacteria > Enterobacteria > Escherichia)
Genes are placed on KEGG's reference pathway by orthology. The organism may not use every step.
Class: Environmental Information Processing > Signal transduction

Two-component signal transduction systems enable bacteria to sense, respond, and adapt to changes in their environment or in their intracellular state. Each two-component system consists of a sensor protein-histidine kinase (HK) and a response regulator (RR). In the prototypical two-component pathway, the sensor HK phosphorylates its own conserved His residue in response to a signal(s) in the environment. Subsequently, the phosphoryl group of HK is transferred onto a specific Asp residue on the RR. The activated RR can then effect changes in cellular physiology, often by regulating gene expression. Two-component pathways thus often enable cells to sense and respond to stimuli by inducing changes in transcription.

Interactions and regulation (reference wiring, genes placed by orthology):
* Orthophosphate is linked to phoR (relation type not given).
* phoR activates phoB by phosphorylation.
* phoB induces expression of phoA.
* Nitrate/Nitrite is linked to narX and narQ (relation type not given).
* narX activates narL by phosphorylation.
* narL represses expression of frdA, frdB, frdC and frdD.
* narL induces expression of narG/narZ, narH/narY, narJ/narW, narI1/narI2, fdnG, fdnH and fdnI.
* narQ activates narP and narL by phosphorylation.
* narP induces expression of fdnG, fdnH and fdnI.
* Magnesium cation is linked to phoQ (relation type not given).
* phoQ activates phoP by phosphorylation.
* Polymyxin B is linked to phoQ (relation type not given).
* Potassium cation is linked to envZ (relation type not given).
* envZ activates ompR by phosphorylation.
* ompR induces expression of ompC and ompF/EcE24377A_2197 [ompF].
* D-Glucose 6-phosphate is linked to uhpC (relation type not given).
* uhpC activates uhpB.
* uhpB activates uhpA by phosphorylation.
* uhpA induces expression of uhpT.
* rstB activates rstA by phosphorylation.
* cpxA activates cpxR by phosphorylation.
* cpxR induces expression of degP and EcE24377A_3569 [mzrA].
* EcE24377A_3569 [mzrA] activates envZ.
* creC activates creB by phosphorylation.
* D-Glucose is linked to the complex of rcsC + rcsF (relation type not given).
* The complex of rcsC + rcsF activates yojN by phosphorylation.
* yojN activates the complex of rcsA + rcsB by phosphorylation.
* sdiA activates uvrY.
* csrA induces expression of barA.
* barA activates uvrY by phosphorylation.
* Fe3+ is linked to basS (relation type not given).
* basS activates basR by phosphorylation.
* basR induces expression of arnB.
* Copper is linked to cusS (relation type not given).
* cusS activates cusR by phosphorylation.
* cusR induces expression of cusC, cusF, cusB and cusA.
* baeS activates baeR by phosphorylation.
* baeR induces expression of EcE24377A_2369 [mdtD] and acrD.
* baeR represses expression of mdtA, mdtB and mdtC.
* evgS activates evgA by phosphorylation.
* evgA represses expression of emrK and emrY.
* fimZ induces expression of ampC.
* Trimethylamine N-oxide is linked to torS (relation type not given).
* torS activates torR by phosphorylation.
* torR induces expression of torC, torA and torD.
* L-Noradrenaline/L-Adrenaline activates qseC.
* qseC activates qseB by phosphorylation.
* qseB induces expression of fliC, fliA, motA, flhD and flhC.
* Potassium cation activates kdpD.
* kdpD activates kdpE by phosphorylation.
* kdpE induces expression of kdpA, kdpB, kdpC and kdpF.
* Ubiquinone/Menaquinone/2-Demethylmenaquinone inhibits arcB.
* arcB activates arcA by phosphorylation.
* glnD activates glnB.
* glnB activates glnL.
* glnL activates ntrC by phosphorylation.
* ntrC induces expression of glnA.
* Zinc cation/Lead is linked to zraS (relation type not given).
* zraS activates EcE24377A_4549 [zraR] by phosphorylation.
* EcE24377A_4549 [zraR] induces expression of zraP.
* Nitrogen is linked to glnL (relation type not given).
* L-Noradrenaline/L-Adrenaline is linked to qseC (relation type not given).
* qseC indirectly activates EcE24377A_2841 [glrK].
* EcE24377A_2841 [glrK] activates the complex of EcE24377A_2839 [glrR] + rpoN by phosphorylation.
* The complex of cheA + aer group (aer, tsr, cheM, EcE24377A_1600 [trg], EcE24377A_2118 [tap]) + cheW activates cheY and cheB by phosphorylation.
* cheB inhibits aer group by demethylation.
* cheR activates aer group by methylation.
* Citrate is linked to dpiB (relation type not given).
* dpiB activates dpiA by phosphorylation.
* dpiA induces expression of citD, citE, citF, citX, citG and citT.
* Fumarate is linked to dcuS (relation type not given).
* dcuS activates dcuR by phosphorylation.
* Pyruvate activates EcE24377A_2414 [btsS].
* EcE24377A_2414 [btsS] activates EcE24377A_2413 [btsR] by phosphorylation.
* EcE24377A_2413 [btsR] induces expression of EcE24377A_4946 [btsT].
* Pyruvate activates EcE24377A_2670 [pyrS].
* EcE24377A_2670 [pyrS] activates EcE24377A_2671 [pyrR] by phosphorylation.
* EcE24377A_2671 [pyrR] induces expression of EcE24377A_4042 [oxlT].
* flgM inhibits fliA.

Genes:
* phoR (EcE24377A_0428): phosphate regulon sensor protein PhoR [K07636; EC 2.7.13.3]
* phoB (EcE24377A_0427): phosphate regulon transcriptional regulatory protein PhoB [K07657]
* phoA (EcE24377A_0410): alkaline phosphatase [K01077; EC 3.1.3.1]
* pstS (EcE24377A_4239): phosphate ABC transporter, periplasmic phosphate-binding protein PstS [K02040]
* phoQ (EcE24377A_1292): sensor histidine kinase PhoQ [K07637; EC 2.7.13.3]
* phoP (EcE24377A_1293): DNA-binding response regulator PhoP [K07660]
* envZ (EcE24377A_3878): osmolarity sensor protein EnvZ [K07638; EC 2.7.13.3]
* ompR (EcE24377A_3879): transcriptional regulatory protein OmpR [K07659]
* ompC (EcE24377A_2514): outer membrane protein C [K09475]
* ompF (EcE24377A_1029): outer membrane protein F [K09476]
* EcE24377A_2197: outer membrane protein homolog [K09476]
* cpxA (EcE24377A_4445): sensor histidine kinase CpxA [K07640; EC 2.7.13.3]
* cpxR (EcE24377A_4446): transcriptional regulatory protein CpxR [K07662]
* EcE24377A_3569: conserved hypothetical protein [K25864]
* rstB (EcE24377A_1817): sensor histidine kinase RstB [K07639; EC 2.7.13.3]
* rstA (EcE24377A_1816): transcriptional regulatory protein RstA [K07661]
* degP (EcE24377A_0166): protease Do [K04771; EC 3.4.21.107]
* creC (EcE24377A_4998): sensor protein CreC [K07641; EC 2.7.13.3]
* creB (EcE24377A_4997): transcriptional regulatory protein CreB [K07663]
* baeS (EcE24377A_2370): sensor histidine kinase BaeS [K07642; EC 2.7.13.3]
* baeR (EcE24377A_2371): DNA-binding response regulator BaeR [K07664]
* mdtA (EcE24377A_2366): RND transporter, hydrophobe/amphiphile efflux-1 (HAE1) family, MFP subunit [K07799]
* mdtB (EcE24377A_2367): multidrug resistance protein MdtB [K07788]
* mdtC (EcE24377A_2368): multidrug resistance protein MdtC [K07789]
* EcE24377A_2369: transporter, major facilitator family [K18326]
* acrD (EcE24377A_2749): acriflavine resistance protein D [K18324]
* basS (EcE24377A_4666): sensor histidine kinase BasS [K07643; EC 2.7.13.3]
* basR (EcE24377A_4667): DNA-binding response regulator BasR [K07771]
* arnB (EcE24377A_2548): UDP-4-amino-4-deoxy-L-arabinose--oxoglutarate aminotransferase [K07806; EC 2.6.1.87]
* cusS (EcE24377A_0588): sensor histidine kinase CusS [K07644; EC 2.7.13.3]
* cusR (EcE24377A_0589): transcriptional regulatory protein cusR [K07665]
* cusC (EcE24377A_0590): cation efflux system protein CusC [K07796]
* cusF (EcE24377A_0591): cation efflux system protein CusF [K07810]
* cusB (EcE24377A_0592): cation efflux system protein CusB [K07798]
* cusA (EcE24377A_0593): cation efflux system protein cusA [K07787]
* qseC (EcE24377A_3491): sensor histidine kinase QseC [K07645; EC 2.7.13.3]
* qseB (EcE24377A_3490): transcriptional regulatory protein QseB [K07666]
* flhD (EcE24377A_2125): flagellar transcriptional activator FlhD [K02403]
* flhC (EcE24377A_2124): flagellar transcriptional activator FlhC [K02402]
* fliC (EcE24377A_2158): flagellin FliC [K02406]
* fliA (EcE24377A_2156): RNA polymerase sigma factor for flagellar operon [K02405]
* motA (EcE24377A_2123): chemotaxis protein MotA [K02556]
* kdpD (EcE24377A_0721): sensor protein KdpD [K07646; EC 2.7.13.3]
* kdpE (EcE24377A_0720): KDP operon transcriptional regulatory protein KdpE [K07667]
* kdpA (EcE24377A_0724): K+-transporting ATPase, A subunit [K01546]
* kdpB (EcE24377A_0723): K+-transporting ATPase, B subunit [K01547; EC 7.2.2.6]
* kdpC (EcE24377A_0722): K+-transporting ATPase, C subunit [K01548]
* kdpF (EcE24377A_0725): K+-transporting ATPase, F subunit [K01545]
* torS (EcE24377A_1110): sensor histidine kinase/response regulator TorS [K07647; EC 2.7.13.3]
* torR (EcE24377A_1111): torCAD operon transcriptional regulatory protein TorR [K07772]
* torC (EcE24377A_1113): cytochrome c-type protein torC [K03532]
* torA (EcE24377A_1114): trimethylamine-N-oxide reductase [K07811; EC 1.7.2.3]
* torD (EcE24377A_1116): chaperone protein TorD [K03533]
* arcB (EcE24377A_3698): aerobic respiration control sensor protein ArcB [K07648; EC 2.7.13.3]
* arcA (EcE24377A_5000): aerobic respiration control protein ArcA [K07773]
* dnaA (EcE24377A_4212): chromosomal replication initiator protein DnaA [K02313]
* ddpX (EcE24377A_1677): D-alanyl-D-alanine dipeptidase [K08641; EC 3.4.13.22]
* fepA (EcE24377A_0603): ferrienterobactin receptor [K19611]
* dpiB (EcE24377A_0642): sensor histidine kinase DpiB [K07700; EC 2.7.13.3]
* dpiA (EcE24377A_0643): transcriptional regulatory protein DpiA [K07702]
* citD (EcE24377A_0639): citrate lyase acyl carrier protein [K01646]
* citE (EcE24377A_0638): citrate (pro-3S)-lyase, beta subunit [K01644; EC 4.1.3.34]
* citF (EcE24377A_0637): citrate lyase, alpha subunit [K01643; EC 2.8.3.10]
* citX (EcE24377A_0636): apo-citrate lyase phosphoribosyl-dephospho-CoA transferase [K05964; EC 2.7.7.61]
* citG (EcE24377A_0635): triphosphoribosyl-dephospho-CoA synthase [K05966; EC 2.4.2.52]
* citT (EcE24377A_0634): citrate transporter [K09477]
* dcuS (EcE24377A_4679): sensory box sensor histidine kinase DcuS [K07701; EC 2.7.13.3]
* dcuR (EcE24377A_4678): transcriptional regulatory protein DcuR [K07703]
* sfcA (EcE24377A_1661): malate dehydrogenase (oxaloacetate-decarboxylating) [K00027; EC 1.1.1.38]
* EcE24377A_2414: sensor histidine kinase [K27882; EC 2.7.13.3]
* EcE24377A_2413: DNA-binding response regulator [K27883]
* EcE24377A_4946: carbon starvation family protein [K23676]
* EcE24377A_2670: sensor histidine kinase [K27884; EC 2.7.13.3]
* EcE24377A_2671: response regulator [K27885]
* EcE24377A_4042: major facilitator family transporter [K08177]
* narX (EcE24377A_1372): nitrate/nitrate sensor histidine kinase NarX [K07673; EC 2.7.13.3]
* narL (EcE24377A_1371): nitrate/nitrite response regulator protein NarL [K07684]
* narQ (EcE24377A_2748): nitrate/nitrite sensor histidine kinase NarQ [K07674; EC 2.7.13.3]
* narP (EcE24377A_2492): nitrate/nitrite response regulator NarP [K07685]
* narG (EcE24377A_1375): nitrate reductase, alpha subunit [K00370; EC 1.7.5.1, 1.7.99.-]
* narZ (EcE24377A_1649): nitrate reductase, alpha subunit [K00370; EC 1.7.5.1, 1.7.99.-]
* narH (EcE24377A_1376): nitrate reductase, beta subunit [K00371; EC 1.7.5.1, 1.7.99.-]
* narY (EcE24377A_1648): nitrate reductase, beta subunit [K00371; EC 1.7.5.1, 1.7.99.-]
* narI1 (EcE24377A_1378): respiratory nitrate reductase, gamma subunit [K00374; EC 1.7.5.1, 1.7.99.-]
* narI2 (EcE24377A_1646): respiratory nitrate reductase, gamma subunit [K00374; EC 1.7.5.1, 1.7.99.-]
* narJ (EcE24377A_1377): nitrate reductase molybdenum cofactor assembly chaperone [K00373]
* narW (EcE24377A_1647): respiratory nitrate reductase 2 delta chain [K00373]
* fdnG (EcE24377A_1655): formate dehydrogenase, nitrate inducible, alpha subunit, selenocysteine-containing [K08348; EC 1.17.5.3]
* fdnH (EcE24377A_1657): formate dehydrogenase, nitrate-inducible, iron-sulfur subunit [K08349]
* fdnI (EcE24377A_1658): formate dehydrogenase, gamma subunit [K08350]
* frdA (EcE24377A_4713): fumarate reductase, flavoprotein subunit [K00244; EC 1.3.5.1]
* frdB (EcE24377A_4712): fumarate reductase, iron-sulfur protein [K00245; EC 1.3.5.1]
* frdC (EcE24377A_4711): fumarate reductase, cytochrome b subunit [K00246]
* frdD (EcE24377A_4710): fumarate reductase, D subunit [K00247]
* uhpC (EcE24377A_4175): regulatory protein UhpC [K07783]
* uhpB (EcE24377A_4176): sensor histidine kinase UhpB [K07675; EC 2.7.13.3]
* uhpA (EcE24377A_4178): transcriptional regulatory protein UhpA [K07686]
* uhpT (EcE24377A_4174): hexose phosphate transport protein [K07784]
* rcsF (EcE24377A_0203): exopolysaccharide synthesis regulator RcsF [K06080]
* rcsC (EcE24377A_2519): sensor histidine kinase/response regulator RcsC [K07677; EC 2.7.13.3]
* yojN (EcE24377A_2515): sensor histidine kinase YojN [K07676; EC 2.7.13.3]
* rcsA (EcE24377A_2184): colanic acid capsular biosynthesis activation protein A [K07781]
* rcsB (EcE24377A_2517): capsular synthesis regulator component B [K07687]
* barA (EcE24377A_3090): sensor histidine kinase/response regulator BarA [K07678; EC 2.7.13.3]
* uvrY (EcE24377A_2147): response regulator UvrY [K07689]
* sdiA (EcE24377A_2150): regulatory protein SdiA [K07782]
* csrA (EcE24377A_2979): carbon storage regulator [K03563]
* evgS (EcE24377A_2657): sensor histidine kinase/response regulator EvgS [K07679; EC 2.7.13.3]
* evgA (EcE24377A_2655): positive transcription regulator EvgA [K07690]
* emrK (EcE24377A_2654): drug resistance MFS transporter, membrane fusion protein (MFP) subunit EmrK [K07797]
* emrY (EcE24377A_2653): drug resistance MFS transporter, drug:H+ antiporter-1 (14 Spanner) (DHA2) family subunit EmrY [K07786]
* fimZ (EcE24377A_0577): fimbriae Z protein [K07688]
* ampC (EcE24377A_4709): beta-lactamase precursor [K01467; EC 3.5.2.6]
* EcE24377A_1054: periplasmic pilus chaperone family protein [K07346]
* EcE24377A_1695: periplasmic pilus chaperone family protein [K07346]
* EcE24377A_3625: gram-negative pili assembly chaperone protein [K07346]
* EcE24377A_4242: gram-negative pili assembly chaperone protein [K07346]
* EcE24377A_0142: outer membrane usher protein [K07347]
* fimD2 (EcE24377A_1055): outer membrane usher protein fimD [K07347]
* EcE24377A_2399: fimbrial usher protein [K07347]
* EcE24377A_3626: fimbrial usher family protein [K07347]
* fimD1 (EcE24377A_4241): outer membrane usher protein FimD [K07347]
* glnD (EcE24377A_0170): protein-P-II uridylyltransferase [K00990; EC 2.7.7.59]
* glnB (EcE24377A_2838): nitrogen regulatory protein P-II 1 [K04751]
* glnL (EcE24377A_4391): nitrogen regulation protein NR(II) [K07708; EC 2.7.13.3]
* ntrC (EcE24377A_4390): nitrogen regulation protein NR(I) [K07712]
* glnA (EcE24377A_4392): glutamine synthetase [K01915; EC 6.3.1.2]
* zraS (EcE24377A_4547): sensor histidine kinase ZraS [K07709; EC 2.7.13.3]
* EcE24377A_4549: response regulator ZraR [K07713]
* zraP (EcE24377A_4545): zinc resistance-associated protein [K07803]
* EcE24377A_1668: acetyl-CoA acetyltransferase [K00626; EC 2.3.1.9]
* EcE24377A_3166: acetyl-CoA acetyltransferase [K00626; EC 2.3.1.9]
* dctA (EcE24377A_4016): aerobic C4-dicarboxylate transport protein [K11103]
* rpoN (EcE24377A_3690): RNA polymerase sigma-54 factor [K03092]
* EcE24377A_2841: sensor histidine kinase [K07711; EC 2.7.13.3]
* EcE24377A_2839: sigma-54 dependent response regulator [K07715]
* hyaA (EcE24377A_1087): nickel-dependent hydrogenase, small subunit [K06282; EC 1.12.99.6]
* hyb0 (EcE24377A_3466): hydrogenase-2 small chain [K06282; EC 1.12.99.6]
* hyaB (EcE24377A_1088): nickel-dependent hydrogenase 1, large subunit [K06281; EC 1.12.99.6]
* hybC (EcE24377A_3463): hydrogenase-2, large subunit [K06281; EC 1.12.99.6]
* hyaC (EcE24377A_1089): Ni/Fe-hydrogenase 1 B-type cytochrome subunit HyaC [K03620]
* cheR (EcE24377A_2117): chemotaxis protein methyltransferase CheR [K00575; EC 2.1.1.80]
* tsr (EcE24377A_4947): methyl-accepting chemotaxis protein I [K05874]
* cheM (EcE24377A_2119): methyl-accepting chemotaxis protein II [K05875]
* EcE24377A_1600: methyl-accepting chemotaxis protein III [K05876]
* EcE24377A_2118: methyl-accepting chemotaxis protein IV [K05877]
* aer (EcE24377A_3538): aerotaxis receptor [K03776]
* cheW (EcE24377A_2120): chemotaxis protein CheW [K03408]
* cheA (EcE24377A_2121): chemotaxis protein CheA [K03407; EC 2.7.13.3]
* cheY (EcE24377A_2115): chemotaxis protein CheY [K03413]
* cheB (EcE24377A_2116): chemotaxis response regulator protein-glutamate methylesterase CheB [K03412; EC 3.1.1.61, 3.5.1.44]
* yiaO (EcE24377A_4076): TRAP transporter solute receptor, DctP family [K11688]
* EcE24377A_4765: TRAP transporter solute receptor, DctP family [K11688]
* EcE24377A_4074: TRAP transporter, DctQ-like membrane protein [K11689]
* EcE24377A_4075: TRAP transporter, DctM family [K11690]
* EcE24377A_4766: TRAP transporter, DctM subunit [K11690]
* gltL (EcE24377A_0680): glutamate/aspartate ABC transporter, ATP-binding protein [K10004; EC 7.4.2.1]
* gltK (EcE24377A_0681): glutamate/aspartate ABC transporter, permease protein GltK [K10002]
* gltJ (EcE24377A_0682): glutamate/aspartate ABC transporter, permease protein GltJ [K10003]
* gltI (EcE24377A_0683): glutamate/aspartate ABC transporter, periplasmic glutamate/aspartate-binding protein [K10001]
* crp (EcE24377A_3827): catabolite gene activator [K10914]
* glsA1 (EcE24377A_0524): glutaminase [K01425; EC 3.5.1.2]
* glsA2 (EcE24377A_1724): glutaminase [K01425; EC 3.5.1.2]
* cydA (EcE24377A_0761): cytochrome d ubiquinol oxidase, subunit I [K00425; EC 7.1.1.7]
* appC (EcE24377A_1093): cytochrome bd-II oxidase, subunit I [K00425; EC 7.1.1.7]
* cydB (EcE24377A_0762): cytochrome d ubiquinol oxidase, subunit II [K00426; EC 7.1.1.7]
* appB (EcE24377A_1094): cytochrome bd-II oxidase, subunit II [K00426; EC 7.1.1.7]
* EcE24377A_0763: cyd operon protein YbgT [K00424; EC 7.1.1.7]
* EcE24377A_1095: putative cyd operon protein YbgT [K22501; EC 7.1.1.7]
* tolC (EcE24377A_3499): outer membrane protein TolC [K12340]
* yccZ (EcE24377A_1099): outer membrane lipoprotein, group 4 capsule (G4C) polysaccharide [K01991]
* EcE24377A_2355: polysaccharide biosynthesis/export protein [K01991]
* EcE24377A_1098: putative phosphotyrosine protein phosphatase [K25307; EC 3.1.3.48]
* wzb (EcE24377A_2354): low molecular weight protein-tyrosine-phosphatase wzb [K25307; EC 3.1.3.48]
* etk (EcE24377A_1097): tyrosine-protein kinase etk [K16692; EC 2.7.10.3]
* wzc (EcE24377A_2353): tyrosine-protein kinase wzc [K16692; EC 2.7.10.3]
* EcE24377A_4297: UDP-N-acetylglucosamine 2-epimerase [K01791; EC 5.1.3.14]
* wecC (EcE24377A_4298): UDP-N-acetyl-D-mannosamine dehydrogenase [K02472; EC 1.1.1.336]
* EcE24377A_0799: pectinesterase [K01051; EC 3.1.1.11]
* fecI (EcE24377A_4870): RNA polymerase sigma factor FecI [K23514]
* fecR (EcE24377A_4869): protein FecR [K07165]
* flgM (EcE24377A_1194): negative regulator of flagellin synthesis FlgM [K02398]
